One subsystem of LF_bin_7_pep (JianfengLiu1/Biohydrogen_GEMs_iMeta), a genome-scale metabolic model of an organism or community that the file does not name: 4 reactions and 5 genes.
The model file names no subsystems; reactions are grouped by the subsystem or pathway that their identifiers have in BiGG, VMH, KEGG or MetaCyc, so a group may be only a fragment of its pathway.

1. Acetyl CoA C acyltransferase  decanoyl CoA, EC 2.3.1.16
   Acetyl-CoA + Decanoyl CoA ⇌ 3-Oxododecanoyl-CoA + CoA  (cytosol)
   Rhea 31183, 31184; KEGG R04742; MetaNetX MNXR95200

2. Acyl CoA dehydrogenase  decanoyl CoA, EC 1.3.99.3
   Decanoyl CoA + NAD+ ⇌ Trans-Dec-2-enoyl-CoA + H+ + NADH  (cytosol)
   Genes: LF_bin_7_GM001142
   MetaNetX MNXR95312

3. Acyl-CoA dehydrogenase (hexadecanoyl-CoA)
   NAD+ + Palmitoyl-CoA (n-C16:0CoA) ⇌ H+ + Trans-Hexadec-2-enoyl-CoA + NADH  (cytosol)
   Genes: LF_bin_7_GM001142
   Rhea 46072, 46073; MetaNetX MNXR95316

4. B-ketoacyl synthetase (n-C14:0), EC 2.3.1.41
   Acetyl-CoA + 17 H+ + 6 Malonyl CoA + 12 NADPH → 6 CO2 + 7 CoA + 5 H2O + 12 NADP+ + Tetradecanoate (n-C14:0)  (cytosol)
   Genes: (LF_bin_7_GM001271 and LF_bin_7_GM001273 and LF_bin_7_GM001274) or (LF_bin_7_GM001271 and LF_bin_7_GM001273 and LF_bin_7_GM001274 and LF_bin_7_GM001275)
   MetaNetX MNXR100917

Subsystem: Lipids